A KEGG organism pathway
Organism: Ectopseudomonas mendocina NK-01 (Prokaryotes > Bacteria > other Gammaproteobacteria > Ectopseudomonas)
The steps and any description are KEGG's general ones. This genome's genes are matched to them by orthology.

Reaction sequence 1
Step 1: 5-Phospho-alpha-D-ribose 1-diphosphate + L-Glutamine => 5-Phosphoribosylamine. 5-Phosphoribosylamine + Diphosphate + L-Glutamate <=> L-Glutamine + 5-Phospho-alpha-D-ribose 1-diphosphate + H2O (R01072, EC 2.4.2.14). Catalysed by amidophosphoribosyltransferase: MDS_2007.
Step 2: 5-Phosphoribosylamine => 5'-Phosphoribosylglycinamide. ATP + 5-Phosphoribosylamine + Glycine <=> ADP + Orthophosphate + 5'-Phosphoribosylglycinamide (R04144, EC 6.3.4.13). Catalysed by phosphoribosylamine---glycine ligase: MDS_0792.
Step 3: 5'-Phosphoribosylglycinamide => 5'-Phosphoribosyl-N-formylglycinamide. 10-Formyltetrahydrofolate + 5'-Phosphoribosylglycinamide <=> Tetrahydrofolate + 5'-Phosphoribosyl-N-formylglycinamide (R04325, EC 2.1.2.2). Catalysed by phosphoribosylglycinamide formyltransferase 1: MDS_3275. Alternatively: Formate + ATP + 5'-Phosphoribosylglycinamide <=> ADP + Orthophosphate + 5'-Phosphoribosyl-N-formylglycinamide (R06974, EC 6.3.1.21). Catalysed by phosphoribosylglycinamide formyltransferase 2: MDS_3730.
Step 4: 5'-Phosphoribosyl-N-formylglycinamide => 2-(Formamido)-N1-(5'-phosphoribosyl)acetamidine. ATP + 5'-Phosphoribosyl-N-formylglycinamide + L-Glutamine + H2O <=> ADP + Orthophosphate + 2-(Formamido)-N1-(5'-phosphoribosyl)acetamidine + L-Glutamate (R04463, EC 6.3.5.3). Catalysed by phosphoribosylformylglycinamidine synthase: MDS_3738.
Step 5: 2-(Formamido)-N1-(5'-phosphoribosyl)acetamidine => Aminoimidazole ribotide. ATP + 2-(Formamido)-N1-(5'-phosphoribosyl)acetamidine <=> ADP + Orthophosphate + Aminoimidazole ribotide (R04208, EC 6.3.3.1). Catalysed by phosphoribosylformylglycinamidine cyclo-ligase: MDS_3274.
Step 6: Aminoimidazole ribotide => 5-Carboxyamino-1-(5-phospho-D-ribosyl)imidazole. ATP + Aminoimidazole ribotide + HCO3- <=> ADP + Orthophosphate + 5-Carboxyamino-1-(5-phospho-D-ribosyl)imidazole (R07404, EC 6.3.4.18). Catalysed by 5-(carboxyamino)imidazole ribonucleotide synthase: MDS_0115.
Step 7: 5-Carboxyamino-1-(5-phospho-D-ribosyl)imidazole <=> 1-(5-Phospho-D-ribosyl)-5-amino-4-imidazolecarboxylate (R07405, EC 5.4.99.18). Catalysed by 5-(carboxyamino)imidazole ribonucleotide mutase: MDS_0116.
Step 8: 1-(5-Phospho-D-ribosyl)-5-amino-4-imidazolecarboxylate <=> 1-(5'-Phosphoribosyl)-5-amino-4-(N-succinocarboxamide)-imidazole. ATP + 1-(5-Phospho-D-ribosyl)-5-amino-4-imidazolecarboxylate + L-Aspartate <=> ADP + Orthophosphate + 1-(5'-Phosphoribosyl)-5-amino-4-(N-succinocarboxamide)-imidazole (R04591, EC 6.3.2.6). Catalysed by phosphoribosylaminoimidazole-succinocarboxamide synthase: MDS_3190.
Step 9: 1-(5'-Phosphoribosyl)-5-amino-4-(N-succinocarboxamide)-imidazole <=> 1-(5'-Phosphoribosyl)-5-amino-4-imidazolecarboxamide. 1-(5'-Phosphoribosyl)-5-amino-4-(N-succinocarboxamide)-imidazole <=> Fumarate + 1-(5'-Phosphoribosyl)-5-amino-4-imidazolecarboxamide (R04559, EC 4.3.2.2). Catalysed by adenylosuccinate lyase: MDS_2367.
Step 10: 1-(5'-Phosphoribosyl)-5-amino-4-imidazolecarboxamide => 1-(5'-Phosphoribosyl)-5-formamido-4-imidazolecarboxamide. 10-Formyltetrahydrofolate + 1-(5'-Phosphoribosyl)-5-amino-4-imidazolecarboxamide <=> Tetrahydrofolate + 1-(5'-Phosphoribosyl)-5-formamido-4-imidazolecarboxamide (R04560, EC 2.1.2.3). Catalysed by phosphoribosylaminoimidazolecarboxamide formyltransferase / IMP cyclohydrolase: MDS_0793.
Step 11: 1-(5'-Phosphoribosyl)-5-formamido-4-imidazolecarboxamide <=> IMP. IMP + H2O <=> 1-(5'-Phosphoribosyl)-5-formamido-4-imidazolecarboxamide (R01127, EC 3.5.4.10). Catalysed by phosphoribosylaminoimidazolecarboxamide formyltransferase / IMP cyclohydrolase: MDS_0793.

Reaction sequence 2 (genes listed for only part of it)
Step 1: AMP => IMP. Reaction R00181. No gene is listed for this step.
Step 2: IMP => Inosine. IMP + H2O <=> Inosine + Orthophosphate (R01126, EC 3.1.3.5, 3.1.3.-). Catalysed by 5'-nucleotidase: MDS_2657; 5'/3'-nucleotidase: MDS_3301; 5'-nucleotidase / UDP-sugar diphosphatase: MDS_1089; GMP/IMP 5'-nucleotidase: MDS_0451.
Step 3: From the substrate of step 1: AMP => Adenosine. AMP + H2O <=> Adenosine + Orthophosphate (R00183, EC 3.1.3.5). Catalysed by 5'-nucleotidase: MDS_2657; 5'/3'-nucleotidase: MDS_3301; 5'-nucleotidase / UDP-sugar diphosphatase: MDS_1089.
Step 4: Adenosine => Inosine. Adenosine + H2O <=> Inosine + Ammonia (R01560, EC 3.5.4.4). Catalysed by purine-nucleoside/S-methyl-5'-thioadenosine phosphorylase / adenosine deaminase: MDS_1058.
Step 5: Inosine <=> Hypoxanthine. Inosine + Orthophosphate <=> Hypoxanthine + alpha-D-Ribose 1-phosphate (R01863, EC 2.4.2.1). Catalysed by purine-nucleoside/S-methyl-5'-thioadenosine phosphorylase / adenosine deaminase: MDS_1058; purine/pyrimidine-nucleoside phosphorylase: MDS_2250.
Step 6: Hypoxanthine => Xanthine. Hypoxanthine + NAD+ + H2O <=> Xanthine + NADH + H+ (R01768, EC 1.17.1.4). Catalysed by xanthine dehydrogenase small subunit: MDS_1927; xanthine dehydrogenase large subunit: MDS_1926.
Step 7: Xanthine => Urate. Xanthine + NAD+ + H2O <=> Urate + NADH + H+ (R02103, EC 1.17.1.4). Catalysed by xanthine dehydrogenase small subunit: MDS_1927; xanthine dehydrogenase large subunit: MDS_1926.

Reaction sequence 3
Step 1: IMP => Xanthosine 5'-phosphate. IMP + NAD+ + H2O <=> Xanthosine 5'-phosphate + NADH + H+ (R01130, EC 1.1.1.205). Catalysed by IMP dehydrogenase: MDS_3748.
Step 2: Xanthosine 5'-phosphate => GMP. ATP + Xanthosine 5'-phosphate + Ammonia <=> AMP + Diphosphate + GMP (R01230, EC 6.3.5.2). Catalysed by GMP synthase (glutamine-hydrolysing): MDS_3747. Alternatively: ATP + Xanthosine 5'-phosphate + L-Glutamine + H2O <=> AMP + Diphosphate + GMP + L-Glutamate (R01231, EC 6.3.5.2). Catalysed by GMP synthase (glutamine-hydrolysing): MDS_3747.
Step 3: GMP <=> GDP. ATP + GMP <=> ADP + GDP (R00332, EC 2.7.4.8). Catalysed by guanylate kinase: MDS_4719.
Step 4: GDP <=> GTP. ATP + GDP <=> ADP + GTP (R00330, EC 2.7.4.6). Catalysed by nucleoside-diphosphate kinase: MDS_3769.

Reaction sequence 4
Step 1: IMP => N6-(1,2-Dicarboxyethyl)-AMP. GTP + IMP + L-Aspartate <=> GDP + Orthophosphate + N6-(1,2-Dicarboxyethyl)-AMP (R01135, EC 6.3.4.4). Catalysed by adenylosuccinate synthase: MDS_0716.
Step 2: N6-(1,2-Dicarboxyethyl)-AMP => AMP. N6-(1,2-Dicarboxyethyl)-AMP <=> Fumarate + AMP (R01083, EC 4.3.2.2). Catalysed by adenylosuccinate lyase: MDS_2367.
Step 3: AMP <=> ADP. ATP + AMP <=> 2 ADP (R00127, EC 2.7.4.3). Catalysed by adenylate kinase: MDS_3686.
Step 4: ADP <=> ATP. ATP + NDP <=> ADP + Nucleoside triphosphate (R00331, EC 2.7.4.6). Catalysed by nucleoside-diphosphate kinase: MDS_3769.

Reaction sequence 5
Step 1: ADP => dADP. dADP + Thioredoxin disulfide + H2O <=> Thioredoxin + ADP (R02017, EC 1.17.4.1). Catalysed by ribonucleoside-diphosphate reductase alpha chain: MDS_3431; ribonucleoside-diphosphate reductase beta chain: MDS_3432.
Step 2: dADP <=> dATP. ATP + dADP <=> ADP + dATP (R01137, EC 2.7.4.6). Catalysed by nucleoside-diphosphate kinase: MDS_3769.
Step 3: New starting compound: GDP => dGDP. dGDP + Thioredoxin disulfide + H2O <=> GDP + Thioredoxin (R02019, EC 1.17.4.1). Catalysed by ribonucleoside-diphosphate reductase alpha chain: MDS_3431; ribonucleoside-diphosphate reductase beta chain: MDS_3432.
Step 4: dGDP <=> dGTP. ATP + dGDP <=> ADP + dGTP (R01857, EC 2.7.4.6). Catalysed by nucleoside-diphosphate kinase: MDS_3769.
Step 5: New starting compound: CDP => dCDP. dCDP + Thioredoxin disulfide + H2O <=> Thioredoxin + CDP (R02024, EC 1.17.4.1). Catalysed by ribonucleoside-diphosphate reductase alpha chain: MDS_3431; ribonucleoside-diphosphate reductase beta chain: MDS_3432.
Step 6: dCDP => dCTP. ATP + dCDP <=> ADP + dCTP (R02326, EC 2.7.4.6). Catalysed by nucleoside-diphosphate kinase: MDS_3769.
Step 7: New starting compound: UDP => dUDP. dUDP + Thioredoxin disulfide + H2O <=> Thioredoxin + UDP (R02018, EC 1.17.4.1). Catalysed by ribonucleoside-diphosphate reductase alpha chain: MDS_3431; ribonucleoside-diphosphate reductase beta chain: MDS_3432.
Step 8: dUDP => dUTP. ATP + dUDP <=> ADP + dUTP (R02331, EC 2.7.4.6). Catalysed by nucleoside-diphosphate kinase: MDS_3769.

Reaction sequence 6
Step 1: GMP => Guanosine. GMP + H2O <=> Guanosine + Orthophosphate (R01227, EC 3.1.3.5, 3.1.3.-). Catalysed by 5'-nucleotidase: MDS_2657; 5'/3'-nucleotidase: MDS_3301; 5'-nucleotidase / UDP-sugar diphosphatase: MDS_1089; GMP/IMP 5'-nucleotidase: MDS_0451.
Step 2: Guanosine <=> Guanine. Guanosine + Orthophosphate <=> Guanine + alpha-D-Ribose 1-phosphate (R02147, EC 2.4.2.1). Catalysed by purine-nucleoside/S-methyl-5'-thioadenosine phosphorylase / adenosine deaminase: MDS_1058; purine/pyrimidine-nucleoside phosphorylase: MDS_2250.
Step 3: Guanine => Xanthine. Guanine + H2O <=> Xanthine + Ammonia (R01676, EC 3.5.4.3). Catalysed by guanine deaminase: MDS_1924.
Step 4: Xanthine => Urate. Reaction R02103 (MDS_1927, MDS_1926), as in step 7 of reaction sequence 2.

Reaction sequence 7 (genes listed for only part of it)
Step 1: Xanthine => Urate. Reaction R02103 (MDS_1927, MDS_1926), as in step 7 of reaction sequence 2.
Step 2: Urate => 5-Hydroxyisourate. Reaction R02106 or R09514. No gene is listed for this step.
Step 3: 5-Hydroxyisourate => 5-Hydroxy-2-oxo-4-ureido-2,5-dihydro-1H-imidazole-5-carboxylate. 5-Hydroxyisourate + H2O <=> 5-Hydroxy-2-oxo-4-ureido-2,5-dihydro-1H-imidazole-5-carboxylate (R06601, EC 3.5.2.17). Catalysed by 5-hydroxyisourate hydrolase: MDS_1921.
Step 4: 5-Hydroxy-2-oxo-4-ureido-2,5-dihydro-1H-imidazole-5-carboxylate => (S)-Allantoin. 5-Hydroxy-2-oxo-4-ureido-2,5-dihydro-1H-imidazole-5-carboxylate <=> (S)-Allantoin + CO2 (R06604, EC 4.1.1.97). Catalysed by 2-oxo-4-hydroxy-4-carboxy-5-ureidoimidazoline decarboxylase: MDS_1919.
Step 5: (S)-Allantoin <=> Allantoate. (S)-Allantoin + H2O <=> Allantoate (R02425, EC 3.5.2.5). Catalysed by allantoinase: MDS_1920.
Step 6: Allantoate <=> Urea. Reaction R02422. No gene is listed for this step.

Further reactions
  D-Ribose 5-phosphate => 5-Phospho-alpha-D-ribose 1-diphosphate. ATP + D-Ribose 5-phosphate <=> AMP + 5-Phospho-alpha-D-ribose 1-diphosphate (R01049, EC 2.7.6.1). Catalysed by ribose-phosphate pyrophosphokinase: MDS_1114.
  1-(5'-Phosphoribosyl)-5-amino-4-imidazolecarboxamide <=> 5-Amino-4-imidazolecarboxyamide. 1-(5'-Phosphoribosyl)-5-amino-4-imidazolecarboxamide + Diphosphate <=> 5-Amino-4-imidazolecarboxyamide + 5-Phospho-alpha-D-ribose 1-diphosphate (R04378, EC 2.4.2.7). Catalysed by adenine phosphoribosyltransferase: MDS_2090.
  AMP => Adenine. AMP + H2O <=> Adenine + D-Ribose 5-phosphate (R00182, EC 3.2.2.4). Catalysed by AMP nucleosidase: MDS_4068; pyrimidine/purine-5'-nucleotide nucleosidase: MDS_0477.
  Adenine => Hypoxanthine. Adenine + H2O <=> Hypoxanthine + Ammonia (R01244, EC 3.5.4.2). Catalysed by adenine deaminase: MDS_4019.
  Hypoxanthine => IMP. IMP + Diphosphate <=> Hypoxanthine + 5-Phospho-alpha-D-ribose 1-diphosphate (R01132, EC 2.4.2.8). Catalysed by hypoxanthine phosphoribosyltransferase: MDS_1035.
  dAMP <=> dADP. ATP + dAMP <=> ADP + dADP (R01547, EC 2.7.4.3). Catalysed by adenylate kinase: MDS_3686.
  dAMP <=> Deoxyadenosine. dAMP + H2O <=> Deoxyadenosine + Orthophosphate (R02088, EC 3.1.3.5). Catalysed by 5'-nucleotidase: MDS_2657; 5'/3'-nucleotidase: MDS_3301; 5'-nucleotidase / UDP-sugar diphosphatase: MDS_1089.
  AMP <=> Adenine. AMP + Diphosphate <=> Adenine + 5-Phospho-alpha-D-ribose 1-diphosphate (R00190, EC 2.4.2.7). Catalysed by adenine phosphoribosyltransferase: MDS_2090.
  Adenosine <=> Adenine. Adenosine + Orthophosphate <=> Adenine + alpha-D-Ribose 1-phosphate (R01561, EC 2.4.2.1). Catalysed by purine-nucleoside/S-methyl-5'-thioadenosine phosphorylase / adenosine deaminase: MDS_1058; purine/pyrimidine-nucleoside phosphorylase: MDS_2250.
  Xanthine => Xanthosine 5'-phosphate. Xanthosine 5'-phosphate + Diphosphate <=> Xanthine + 5-Phospho-alpha-D-ribose 1-diphosphate (R02142, EC 2.4.2.22, 2.4.2.8). Catalysed by hypoxanthine phosphoribosyltransferase: MDS_1035; xanthine phosphoribosyltransferase: MDS_0307.
  Xanthosine 5'-phosphate => Xanthosine. Xanthosine 5'-phosphate + H2O <=> Xanthosine + Orthophosphate (R02719, EC 3.1.3.5). Catalysed by 5'-nucleotidase: MDS_2657; 5'/3'-nucleotidase: MDS_3301; 5'-nucleotidase / UDP-sugar diphosphatase: MDS_1089.
  Xanthosine <=> Xanthine. Xanthosine + Orthophosphate <=> Xanthine + alpha-D-Ribose 1-phosphate (R02297, EC 2.4.2.1). Catalysed by purine/pyrimidine-nucleoside phosphorylase: MDS_2250.
  (S)-Ureidoglycine => (S)-Ureidoglycolate. (S)-Ureidoglycine + H2O <=> (S)-Ureidoglycolate + Ammonia (R05554, EC 3.5.3.26). Catalysed by (S)-ureidoglycine aminohydrolase: MDS_1354.
  (S)-Ureidoglycolate <=> Urea + Glyoxylate. (S)-Ureidoglycolate <=> Glyoxylate + Urea (R00776, EC 4.3.2.3). Catalysed by ureidoglycolate lyase: MDS_0362, MDS_1918.
  Urea => HCO3- + Ammonia. Urea + 2 H2O <=> HCO3- + 2 Ammonia (R13420, EC 3.5.1.5). Catalysed by urease subunit alpha: MDS_0778; urease subunit beta: MDS_0779; urease subunit gamma: MDS_0781.
  Carbamoyl phosphate => HCO3- + Ammonia. ATP + Ammonia + HCO3- <=> ADP + Carbamoyl phosphate + H2O (R00150, EC 2.7.2.2). Catalysed by carbamate kinase: MDS_1158.
  P1,P4-Bis(5'-adenosyl)tetraphosphate => ADP. P1,P4-Bis(5'-adenosyl)tetraphosphate + H2O <=> 2 ADP (R00125, EC 3.6.1.41). Catalysed by bis(5'-nucleosyl)-tetraphosphatase (symmetrical): MDS_4353.
  ATP => AMP. ATP + H2O <=> AMP + Diphosphate (R00087, EC 3.6.1.9). Catalysed by nucleoside triphosphate diphosphatase: MDS_3125.
  ATP => 3',5'-Cyclic AMP. ATP <=> 3',5'-Cyclic AMP + Diphosphate (R00089, EC 4.6.1.1). Catalysed by adenylate cyclase: MDS_3028; adenylate cyclase, class 1: MDS_0329.
  3',5'-Cyclic AMP => AMP. 3',5'-Cyclic AMP + H2O <=> AMP (R00191, EC 3.1.4.53). Catalysed by 3',5'-cyclic-AMP phosphodiesterase: MDS_0679.
  ATP => dATP. ATP + Formate <=> dATP + CO2 + H2O (R11634, EC 1.1.98.6). Catalysed by ribonucleoside-triphosphate reductase (formate): MDS_2400.
  Guanine => GMP. GMP + Diphosphate <=> Guanine + 5-Phospho-alpha-D-ribose 1-diphosphate (R01229, EC 2.4.2.22, 2.4.2.8). Catalysed by hypoxanthine phosphoribosyltransferase: MDS_1035; xanthine phosphoribosyltransferase: MDS_0307.
  dGTP => dGMP. dGTP + H2O <=> dGMP + Diphosphate (R01855, EC 3.6.1.-). Catalysed by XTP/dITP diphosphohydrolase: MDS_4484.
  dGMP <=> Deoxyguanosine. dGMP + H2O <=> Deoxyguanosine + Orthophosphate (R01968, EC 3.1.3.5). Catalysed by 5'-nucleotidase: MDS_2657; 5'/3'-nucleotidase: MDS_3301; 5'-nucleotidase / UDP-sugar diphosphatase: MDS_1089.
  dGMP <=> dGDP. ATP + dGMP <=> ADP + dGDP (R02090, EC 2.7.4.8). Catalysed by guanylate kinase: MDS_4719.
  N6-Succino-2-amino-2'-deoxyadenylate => dZMP. N6-Succino-2-amino-2'-deoxyadenylate <=> dZMP + Fumarate (R12851, EC 4.3.2.2). Catalysed by adenylosuccinate lyase: MDS_2367.
  dZMP => dZDP. dZMP + ATP <=> dZDP + ADP (R12852, EC 2.7.4.8). Catalysed by guanylate kinase: MDS_4719.
  dZDP => dZTP. dZDP + ATP <=> dZTP + ADP (R12853, EC 2.7.4.6). Catalysed by nucleoside-diphosphate kinase: MDS_3769.
  dGTP => Deoxyguanosine. dGTP + H2O <=> Deoxyguanosine + Triphosphate (R01856, EC 3.1.5.1). Catalysed by dGTPase: MDS_3282.
  GTP => GMP. GTP + H2O <=> GMP + Diphosphate (R00426, EC 3.6.1.9). Catalysed by nucleoside triphosphate diphosphatase: MDS_3125.
  GTP => Guanosine 3'-diphosphate 5'-triphosphate. ATP + GTP <=> AMP + Guanosine 3'-diphosphate 5'-triphosphate (R00429, EC 2.7.6.5). Catalysed by GTP pyrophosphokinase: MDS_3126; GTP diphosphokinase / guanosine-3',5'-bis(diphosphate) 3'-diphosphatase: MDS_4721.
  Guanosine 3'-diphosphate 5'-triphosphate <=> Guanosine 3',5'-bis(diphosphate). Guanosine 3'-diphosphate 5'-triphosphate + H2O <=> Guanosine 3',5'-bis(diphosphate) + Orthophosphate (R03409, EC 3.6.1.11, 3.6.1.40). Catalysed by exopolyphosphatase / guanosine-5'-triphosphate,3'-diphosphate pyrophosphatase: MDS_0361.
  Guanosine 3',5'-bis(diphosphate) <=> GDP. Guanosine 3',5'-bis(diphosphate) + H2O <=> GDP + Diphosphate (R00336, EC 3.1.7.2). Catalysed by GTP diphosphokinase / guanosine-3',5'-bis(diphosphate) 3'-diphosphatase: MDS_4721.
  GTP => 3',5'-Cyclic GMP. GTP <=> 3',5'-Cyclic GMP + Diphosphate (R00434, EC 4.6.1.1). Catalysed by adenylate cyclase: MDS_3028; adenylate cyclase, class 1: MDS_0329.
  GTP => dGTP. GTP + Formate <=> dGTP + CO2 + H2O (R11633, EC 1.1.98.6). Catalysed by ribonucleoside-triphosphate reductase (formate): MDS_2400.
  IDP <=> ITP. ATP + IDP <=> ADP + ITP (R00722, EC 2.7.4.6). Catalysed by nucleoside-diphosphate kinase: MDS_3769.
  ITP => IMP. ITP + H2O <=> IMP + Diphosphate (R00720, EC 3.6.1.66). Catalysed by XTP/dITP diphosphohydrolase: MDS_4484; nucleoside triphosphate diphosphatase: MDS_3125.
  ADP-ribose => D-Ribose 5-phosphate. ADP-ribose + H2O <=> AMP + D-Ribose 5-phosphate (R01054, EC 3.6.1.13, 3.6.1.-). Catalysed by ADP-ribose diphosphatase: MDS_0681; ADP compounds hydrolase: MDS_0452.
  alpha-D-Ribose 1-phosphate <=> D-Ribose 5-phosphate (R01057, EC 5.4.2.2). Catalysed by phosphomannomutase / phosphoglucomutase: MDS_4709.
  XTP => Xanthosine 5'-phosphate. XTP + H2O <=> Xanthosine 5'-phosphate + Diphosphate (R02720, EC 3.6.1.66). Catalysed by XTP/dITP diphosphohydrolase: MDS_4484.
  dIDP <=> dITP. ATP + dIDP <=> ADP + dITP (R03530, EC 2.7.4.6). Catalysed by nucleoside-diphosphate kinase: MDS_3769.
  dITP => 2'-Deoxyinosine 5'-phosphate. dITP + H2O <=> 2'-Deoxyinosine 5'-phosphate + Diphosphate (R03531, EC 3.6.1.66). Catalysed by XTP/dITP diphosphohydrolase: MDS_4484.
  3'-AMP => Adenosine. 3'-AMP + H2O <=> Adenosine + Orthophosphate (R01562, EC 3.1.3.6). Catalysed by 5'/3'-nucleotidase: MDS_3301.
  Guanosine 3'-phosphate => Guanosine. Guanosine 3'-phosphate + H2O <=> Guanosine + Orthophosphate (R02148, EC 3.1.3.6). Catalysed by 5'/3'-nucleotidase: MDS_3301.
  Sulfate => Adenylyl sulfate. ATP + Sulfate <=> Diphosphate + Adenylyl sulfate (R00529, EC 2.7.7.4). Catalysed by bifunctional enzyme CysN/CysC: MDS_0978; sulfate adenylyltransferase subunit 2: MDS_0977.
  Adenylyl sulfate => 3'-Phosphoadenylyl sulfate. ATP + Adenylyl sulfate <=> ADP + 3'-Phosphoadenylyl sulfate (R00509, EC 2.7.1.25). Catalysed by adenylylsulfate kinase: MDS_4778; bifunctional enzyme CysN/CysC: MDS_0978.

The pathway described above: Purine metabolism - Ectopseudomonas mendocina NK-01
KEGG pathway pmk00230
Class: Metabolism > Nucleotide metabolism

Modules complete in this genome
  De novo purine biosynthesis, PRPP + glutamine => IMP (M00048)
  Adenine ribonucleotide biosynthesis, IMP => ADP,ATP (M00049)
  Guanine ribonucleotide biosynthesis, IMP => GDP,GTP (M00050)
  Deoxyribonucleotide biosynthesis, ADP/GDP/CDP/UDP => dATP/dGTP/dCTP/dUTP (M00053)
  PRPP biosynthesis, ribose-5P => PRPP (M00005)
  Guanine ribonucleotide degradation, GMP => Urate (M00959)
  Adenine ribonucleotide degradation, AMP => Urate (M00958)
